AGORA2 Streptococcus mutans TCI 85: genome-scale metabolic model of Streptococcus mutans TCI 85 (version 2.01)
AGORA2 reconstructs the metabolism of human-associated microbes: drafts from KBase/ModelSEED refined with the DEMETER pipeline (Heinken et al. 2023, PMID 36658342).

The model has 1358 reactions, 1314 metabolites and 826 genes. Metabolites by compartment: cytosol 1165, extracellular space 149.

Subsystems (reactions, genes):
- Exchange/demand reaction: 161, 117
- Transport, extracellular: 141, 96
- Glycerophospholipid metabolism: 129, 37
- Fatty acid synthesis: 108, 6
- Cell wall biosynthesis: 60, 34
- Nucleotide interconversion: 48, 46
- Glycolysis/gluconeogenesis: 32, 56
- Folate metabolism: 27, 27
- Xenobiotics metabolism: 27, 17
- Valine, leucine, and isoleucine metabolism: 25, 20
- Methionine and cysteine metabolism: 25, 28
- Arginine and proline metabolism: 23, 27
- Pyrimidine synthesis: 23, 31
- Starch and sucrose metabolism: 20, 14
- Ubiquinone and other terpenoid-quinone biosynthesis: 18, 0
- Peptide metabolism: 18, 3
- Purine catabolism: 17, 19
- Pyruvate metabolism: 17, 28
- Tryptophan metabolism: 15, 14
- Flavonoid, isoflavonoid, and polyphenol metabolism: 15, 15
- Histidine metabolism: 15, 25
- Aminosugar metabolism: 14, 22
- Glycine, serine, alanine, and threonine metabolism: 14, 26
- Pyrimidine catabolism: 14, 14
- Pentose phosphate pathway: 14, 18
- Fructose and mannose metabolism: 14, 22
- NAD metabolism: 14, 15
- Vitamin B12 metabolism: 12, 2
- Citric acid cycle: 12, 13
- Phenylalanine metabolism: 12, 22
- CoA synthesis: 11, 12
- Plant polysaccharide degradation: 11, 6
- Pentose and glucuronate interconversions: 11, 15
- Fatty acid oxidation: 11, 9
- Lysine metabolism: 11, 10
- Purine synthesis: 11, 17
- Galactose metabolism: 10, 17
- Propanoate metabolism: 9, 16
- Reactions with no subsystem: 9, 13
- Alanine and aspartate metabolism: 8, 13
- Vitamin B6 metabolism: 7, 8
- Urea cycle: 7, 8
- Heme synthesis: 7, 2
- Squalene and cholesterol synthesis: 7, 16
- Sulfur metabolism: 6, 10
- Terpenoid backbone biosynthesis: 6, 3
- Vitamin B2 metabolism: 6, 14
- Glutamate metabolism: 6, 10
- Miscellaneous: 6, 10
- Inositol phosphate metabolism: 6, 6
- Tyrosine metabolism: 5, 14
- Beta-alanine metabolism: 5, 9
- Butanoate metabolism: 5, 9
- Glutathione metabolism: 5, 8
- O-glycan degradation: 5, 2
- Thiamine metabolism: 5, 10
- Nucleotide salvage pathway: 4, 8
- N-glycan degradation: 4, 2
- Nucleotide sugar metabolism: 4, 9
- Cholesterol metabolism: 4, 3
- Lipopolysaccharide biosynthesis: 4, 6
- Vitamin A metabolism: 4, 5
- Unassigned: 4, 9
- Sphingolipid metabolism: 3, 1
- Tetrahydrobiopterin metabolism: 3, 3
- Benzoate degradation: 2, 4
- Zeatin biosynthesis: 2, 2
- Aminobenzoate degradation: 2, 2
- Biotin metabolism: 2, 5
- Ascorbate and aldarate metabolism: 2, 3
- Atrazine degradation: 2, 2
- C5-branched dibasic acid metabolism: 2, 3
- Methane metabolism: 2, 2
- Glyoxylate and dicarboxylate metabolism: 2, 3
- Bile acid metabolism: 2, 3
- tRNA Charging: 2, 1
- Histone phosphorylation: 2, 6
- Limonene and pinene degradation: 2, 2
- ROS detoxification: 2, 3
- Taurine and hypotaurine metabolism: 2, 2
- Steroid metabolism: 1, 1
- Toluene degradation: 1, 1
- Drug metabolism: 1, 1
- Geraniol degradation: 1, 2
- Biosynthesis of siderophore group nonribosomal peptides: 1, 2
- Primary amine metabolism: 1, 2
- Cyanoamino acid metabolism: 1, 2
- Oxidative phosphorylation: 1, 2
- Lipoate metabolism: 1, 1
- Carbon fixation in photosynthetic organisms: 1, 1
- Selenoamino acid metabolism: 1, 2
- Others: 1, 4
- CoA catabolism: 1, 1
- Bile acid synthesis: 1, 2